L-homoserine biosynthesis in an organism or community that the file does not name
Subsystem of SRR22360819_bin.4 (ParkinsonLab/Chicken_microbiome), a genome-scale metabolic model of an organism or community that the file does not name. It holds 4 reactions and 4 genes.

1. ATP:L-aspartate 4-phosphotransferase (rxn00337_c0), EC 2.7.2.4
   ATP + L-Aspartate <-> ADP + 4-Phospho-L-aspartate  (cytosol)
   Genes: k141_172719_12304_10997 or k141_82501_4136_2832

2. L-Aspartate-4-semialdehyde:NADP+ oxidoreductase (phosphorylating) (rxn01643_c0), EC 1.2.1.11
   Phosphate + NADP + L-Aspartate4-semialdehyde <-> H+ + NADPH + 4-Phospho-L-aspartate  (cytosol)
   Genes: k141_86428_9594_10616

3. L-Homoserine:NAD+ oxidoreductase (rxn01301_c0), EC 1.1.1.3
   H+ + NADH + L-Aspartate4-semialdehyde -> NAD + L-Homoserine  (cytosol)
   Genes: k141_135964_18857_19831

4. L-Homoserine:NADP+ oxidoreductase (rxn01302_c0), EC 1.1.1.3
   H+ + NADPH + L-Aspartate4-semialdehyde -> NADP + L-Homoserine  (cytosol)
   Genes: k141_135964_18857_19831